De Novo Triacylglycerol Biosynthesis TG(22:0/a-17:0/i-21:0) (SMP0106251, PW107292)

Organism: Rattus norvegicus
Category: Metabolic

Reactions:
1. NADH + Dihydroxyacetone phosphate + Hydrogen Ion => NAD + Glycerol 3-phosphate; catalysed by Glycerol-3-phosphate dehydrogenase [NAD(+)], cytoplasmic (Gpd1l)
2. Docosanoyl-CoA + Glycerol 3-phosphate => Coenzyme A + LPA(22:0/0:0); catalysed by Glycerol-3-phosphate acyltransferase 2, mitochondrial (Gpat2)
3. Transport: LPA(22:0/0:0) [Mitochondrial Outer Membrane] => LPA(22:0/0:0) [Endoplasmic Reticulum Membrane]
4. Anteisoheptadecanoyl-CoA + LPA(22:0/0:0) => Coenzyme A + PA(22:0/a-17:0); catalysed by 1-acylglycerol-3-phosphate O-acyltransferase 1
5. Water + PA(22:0/a-17:0) => DG(22:0/a-17:0/0:0) + Phosphate; catalysed by Lipin 2
6. Isoheneicosanoyl-CoA + DG(22:0/a-17:0/0:0) => Coenzyme A + TG(22:0/a-17:0/i-21:0); catalysed by Diacylglycerol O-acyltransferase (Dgat1)

Linked pathways:
Glycolysis via Dihydroxyacetone phosphate

Proteins:
Glycerol-3-phosphate dehydrogenase [NAD(+)] (Gpd1l, D3ZAP9); Glycerol-3-phosphate acyltransferase 2, mitochondrial (Gpat2, D3ZI76); 1-acylglycerol-3-phosphate O-acyltransferase 1; Lipin 2; Diacylglycerol O-acyltransferase 1 (Dgat1, Q9ERM3)

Metabolites:
Anteisoheptadecanoyl-CoA; Coenzyme A; DG(22:0/a-17:0/0:0); Dihydroxyacetone phosphate; Docosanoyl-CoA; Glycerol 3-phosphate; Hydrogen Ion; Isoheneicosanoyl-CoA; LPA(22:0/0:0); NAD; NADH; PA(22:0/a-17:0); Phosphate; TG(22:0/a-17:0/i-21:0); Water

Description:
A triglyceride (TG, triacylglycerol, TAG, or triacylglyceride) is an ester derived from glycerol and three fatty acids. Triglycerides are the main constituents of body fat in humans and other animals, as well as vegetable fat. They are also present in the blood to enable the bidirectional transference of adipose fat and blood glucose from the liver, and are a major component of human skin oils (Wikipedia). De novo biosynthesis of triglycerides is also known as the phosphatidic acid pathway, and it is mainly associated with the liver and adipose tissue. All membrane-localized enzymes are coloured dark green in the image. First, dihydroxyacetone phosphate (or glycerone phosphate) from glycolysis is used by the cytosolic enzyme glycerol-3-phosphate dehydrogenase [NAD(+)] to synthesize sn-glycerol 3-phosphate. Second, the mitochondrial outer membrane enzyme glycerol-3-phosphate acyltransferase esterifies an acyl-group to the sn-1 position of sn-glycerol 3-phosphate to form 1-acyl-sn-glycerol 3-phosphate (lysophosphatidic acid or LPA). The next three steps are localized to the endoplasmic reticulum membrane. The enzyme 1-acyl-sn-glycerol-3-phosphate acyltransferase converts LPA into phosphatidic acid (1,2-diacyl-sn-glycerol 3-phosphate) by esterifying an acyl-group to the sn-2 position of the glycerol backbone. Next, magnesium-dependent phosphatidate phosphatase catalyzes the conversion of phosphatidic acid into diacylglycerol. Last, the enzyme diacylglycerol O-acyltransferase synthesizes triacylglycerol from diacylglycerol and a fatty acyl-CoA.